bin.107 (ParkinsonLab/Chicken_microbiome), a genome-scale metabolic model of an organism or community that the file does not name: subsystems with one or two reactions (part 1 of 2)
The model file names no subsystems; reactions are grouped by the subsystem or pathway that their identifiers have in BiGG, VMH, KEGG or MetaCyc, so a group may be only a fragment of its pathway.

- H2O + ATP => ADP + Phosphate + H+ in the cytosol. ATP phosphohydrolase (protein-secreting) (EC 7.6.2.2, 3.6.3.44), encoded by k141_193344_3524_1749 and (k141_193344_5269_3530 or k141_618670_1829_327 or k141_937334_716_2275).
- H2O [cytosol] + ATP [cytosol] + kdo2-lipid a [cytosol] => ADP [cytosol] + Phosphate [cytosol] + H+ [cytosol] + kdo2-lipid a [extracellular space]. ATP phosphohydrolase (lipopolysaccharide-exporting) (EC 7.5.2.5, 3.6.3.39), encoded by k141_193344_3524_1749.
Subsystem: PWY2B4Q-9

- H2O + ATP => ADP + Phosphate + H+ in the cytosol. ATP phosphohydrolase (protein-secreting) (EC 7.6.2.2, 3.6.3.44), encoded by k141_193344_3524_1749 and (k141_193344_5269_3530 or k141_618670_1829_327 or k141_937334_716_2275).
- H2O [cytosol] + ATP [cytosol] + fe3 [extracellular space] => ADP [cytosol] + Phosphate [cytosol] + H+ [cytosol] + fe3 [cytosol]. ATP phosphohydrolase (ferric-ion-transporting) (EC 3.6.3.30, 7.2.2.e), encoded by k141_618670_1829_327 or k141_937334_716_2275 or k141_193344_3467_1728 or k141_435235_2436_433.
Subsystem: arsenate detoxification III (mycothiol)

- H2O + ATP => ADP + Phosphate + H+ in the cytosol. ATP phosphohydrolase (protein-secreting) (EC 7.6.2.2, 3.6.3.44), encoded by k141_193344_3524_1749 and (k141_193344_5269_3530 or k141_618670_1829_327 or k141_937334_716_2275).
Subsystem: pyrimidine deoxyribonucleotides de novo biosynthesis III

- H2O + ATP => ADP + Phosphate + H+ in the cytosol. ATP phosphohydrolase (protein-secreting) (EC 7.6.2.2, 3.6.3.44), encoded by k141_193344_3524_1749 and (k141_193344_5269_3530 or k141_618670_1829_327 or k141_937334_716_2275).
- H2O [cytosol] + ATP [cytosol] + Puromycin [cytosol] => ADP [cytosol] + Phosphate [cytosol] + H+ [cytosol] + Puromycin [extracellular space]. xenobiotic-transporting ATPase (EC 7.6.2.2, 3.6.3.44), encoded by k141_193344_3524_1749 and k141_193344_5269_3530.
Subsystem: oleandomycin activation/inactivation

- H2O + ATP => ADP + Phosphate + H+ in the cytosol. ATP phosphohydrolase (protein-secreting) (EC 7.6.2.2, 3.6.3.44), encoded by k141_193344_3524_1749 and (k141_193344_5269_3530 or k141_618670_1829_327 or k141_937334_716_2275).
Subsystem: UTP and CTP dephosphorylation II

- H2O + ATP => ADP + Phosphate + H+ in the cytosol. ATP phosphohydrolase (protein-secreting) (EC 7.6.2.2, 3.6.3.44), encoded by k141_193344_3524_1749 and (k141_193344_5269_3530 or k141_618670_1829_327 or k141_937334_716_2275).
Subsystem: pyrimidine deoxyribonucleotides de novo biosynthesis I

- H2O + ATP => ADP + Phosphate + H+ in the cytosol. ATP phosphohydrolase (protein-secreting) (EC 7.6.2.2, 3.6.3.44), encoded by k141_193344_3524_1749 and (k141_193344_5269_3530 or k141_618670_1829_327 or k141_937334_716_2275).
Subsystem: UTP and CTP dephosphorylation I

- H2O + ATP => ADP + Phosphate + H+ in the cytosol. ATP phosphohydrolase (protein-secreting) (EC 7.6.2.2, 3.6.3.44), encoded by k141_193344_3524_1749 and (k141_193344_5269_3530 or k141_618670_1829_327 or k141_937334_716_2275).
Subsystem: pyrimidine deoxyribonucleotides biosynthesis from CTP

- H2O + ATP => ADP + Phosphate + H+ in the cytosol. ATP phosphohydrolase (protein-secreting) (EC 7.6.2.2, 3.6.3.44), encoded by k141_193344_3524_1749 and (k141_193344_5269_3530 or k141_618670_1829_327 or k141_937334_716_2275).
- UDP-N-acetyl-D-mannosamine + Undecaprenyl diphospho N-acetyl-glucosamine <=> UDP + N-Acetyl-beta-D-mannosaminyl-1,4-N-acetyl-D- glucosaminyldiphosphoundecaprenol in the cytosol. UDP-N-acetyl-D-mannosamine:N-acetyl-beta-D-glucosaminyldiphosphoundecaprenol beta-1,4-N-acetylmannosaminyltransferase (EC 2.4.1.187), no gene assigned.
Subsystem: poly(ribitol phosphate) wall teichoic acid biosynthesis I (B. subtilis)

- H2O + ATP => ADP + Phosphate + H+ in the cytosol. ATP phosphohydrolase (protein-secreting) (EC 7.6.2.2, 3.6.3.44), encoded by k141_193344_3524_1749 and (k141_193344_5269_3530 or k141_618670_1829_327 or k141_937334_716_2275).
Subsystem: poly(ribitol phosphate) wall teichoic acid biosynthesis II (S. aureus)

- H2O + ATP => ADP + Phosphate + H+ in the cytosol. ATP phosphohydrolase (protein-secreting) (EC 7.6.2.2, 3.6.3.44), encoded by k141_193344_3524_1749 and (k141_193344_5269_3530 or k141_618670_1829_327 or k141_937334_716_2275).
Subsystem: poly(3-O-beta-D-glucopyranosyl-N-acetylgalactosamine 1-phosphate) wall teichoic acid biosynthesis

- H2O + ATP => ADP + Phosphate + H+ in the cytosol. ATP phosphohydrolase (protein-secreting) (EC 7.6.2.2, 3.6.3.44), encoded by k141_193344_3524_1749 and (k141_193344_5269_3530 or k141_618670_1829_327 or k141_937334_716_2275).
Subsystem: ATP biosynthesis

- H2O + ATP => ADP + Phosphate + H+ in the cytosol. ATP phosphohydrolase (protein-secreting) (EC 7.6.2.2, 3.6.3.44), encoded by k141_193344_3524_1749 and (k141_193344_5269_3530 or k141_618670_1829_327 or k141_937334_716_2275).
- H2O [cytosol] + ATP [cytosol] + fe3 [extracellular space] => ADP [cytosol] + Phosphate [cytosol] + H+ [cytosol] + fe3 [cytosol]. ATP phosphohydrolase (ferric-ion-transporting) (EC 3.6.3.30, 7.2.2.e), encoded by k141_618670_1829_327 or k141_937334_716_2275 or k141_193344_3467_1728 or k141_435235_2436_433.
Subsystem: arsenate detoxification II

- H2O + ATP => ADP + Phosphate + H+ in the cytosol. ATP phosphohydrolase (protein-secreting) (EC 7.6.2.2, 3.6.3.44), encoded by k141_193344_3524_1749 and (k141_193344_5269_3530 or k141_618670_1829_327 or k141_937334_716_2275).
- H2O [cytosol] + ATP [cytosol] + Mn2+ [extracellular space] => ADP [cytosol] + Phosphate [cytosol] + H+ [cytosol] + Mn2+ [cytosol]. ABC-type manganese permease complex (EC 3.6.3.35, 3.A.1.15.-, 7.2.2.c), encoded by k141_618670_1829_327 or k141_937334_722_2326 or k141_81121_2621_27.
Subsystem: molybdenum cofactor biosynthesis

- H2O + ATP => ADP + Phosphate + H+ in the cytosol. ATP phosphohydrolase (protein-secreting) (EC 7.6.2.2, 3.6.3.44), encoded by k141_193344_3524_1749 and (k141_193344_5269_3530 or k141_618670_1829_327 or k141_937334_716_2275).
- H2O [cytosol] + ATP [cytosol] + fe3 [extracellular space] => ADP [cytosol] + Phosphate [cytosol] + H+ [cytosol] + fe3 [cytosol]. ATP phosphohydrolase (ferric-ion-transporting) (EC 3.6.3.30, 7.2.2.e), encoded by k141_618670_1829_327 or k141_937334_716_2275 or k141_193344_3467_1728 or k141_435235_2436_433.
Subsystem: roxarsone degradation I

- H2O + ATP => ADP + Phosphate + H+ in the cytosol. ATP phosphohydrolase (protein-secreting) (EC 7.6.2.2, 3.6.3.44), encoded by k141_193344_3524_1749 and (k141_193344_5269_3530 or k141_618670_1829_327 or k141_937334_716_2275).
- H2O [cytosol] + ATP [cytosol] + kdo2-lipid a [cytosol] => ADP [cytosol] + Phosphate [cytosol] + H+ [cytosol] + kdo2-lipid a [extracellular space]. ATP phosphohydrolase (lipopolysaccharide-exporting) (EC 7.5.2.5, 3.6.3.39), encoded by k141_193344_3524_1749.
Subsystem: PWY-8421

- H2O + ATP => ADP + Phosphate + H+ in the cytosol. ATP phosphohydrolase (protein-secreting) (EC 7.6.2.2, 3.6.3.44), encoded by k141_193344_3524_1749 and (k141_193344_5269_3530 or k141_618670_1829_327 or k141_937334_716_2275).
- H2O [cytosol] + ATP [cytosol] + kdo2-lipid a [cytosol] => ADP [cytosol] + Phosphate [cytosol] + H+ [cytosol] + kdo2-lipid a [extracellular space]. ATP phosphohydrolase (lipopolysaccharide-exporting) (EC 7.5.2.5, 3.6.3.39), encoded by k141_193344_3524_1749.
Subsystem: PWY-8422

- H2O + ATP => ADP + Phosphate + H+ in the cytosol. ATP phosphohydrolase (protein-secreting) (EC 7.6.2.2, 3.6.3.44), encoded by k141_193344_3524_1749 and (k141_193344_5269_3530 or k141_618670_1829_327 or k141_937334_716_2275).
- H2O [cytosol] + ATP [cytosol] + kdo2-lipid a [cytosol] => ADP [cytosol] + Phosphate [cytosol] + H+ [cytosol] + kdo2-lipid a [extracellular space]. ATP phosphohydrolase (lipopolysaccharide-exporting) (EC 7.5.2.5, 3.6.3.39), encoded by k141_193344_3524_1749.
Subsystem: PWY-8423

- H2O + ATP => ADP + Phosphate + H+ in the cytosol. ATP phosphohydrolase (protein-secreting) (EC 7.6.2.2, 3.6.3.44), encoded by k141_193344_3524_1749 and (k141_193344_5269_3530 or k141_618670_1829_327 or k141_937334_716_2275).
Subsystem: poly(glycerol phosphate) wall teichoic acid biosynthesis

- H2O + ATP => ADP + Phosphate + H+ in the cytosol. ATP phosphohydrolase (protein-secreting) (EC 7.6.2.2, 3.6.3.44), encoded by k141_193344_3524_1749 and (k141_193344_5269_3530 or k141_618670_1829_327 or k141_937334_716_2275).
- H2O [cytosol] + ATP [cytosol] + Phosphate [extracellular space] => ADP [cytosol] + 2 Phosphate [cytosol] + H+ [cytosol]. phosphate-transporting ATPase (EC 3.6.3.27, 3.A.1.7.-, 7.3.2.1), encoded by k141_193344_3524_1749 or k141_193344_5269_3530 or k141_466302_1133_132.
Subsystem: PI-ABC-TRANS

- H2O + ATP => ADP + Phosphate + H+ in the cytosol. ATP phosphohydrolase (protein-secreting) (EC 7.6.2.2, 3.6.3.44), encoded by k141_193344_3524_1749 and (k141_193344_5269_3530 or k141_618670_1829_327 or k141_937334_716_2275).
Subsystem: EXC-STARCH-N27

- H2O + ATP => ADP + Phosphate + H+ in the cytosol. ATP phosphohydrolase (protein-secreting) (EC 7.6.2.2, 3.6.3.44), encoded by k141_193344_3524_1749 and (k141_193344_5269_3530 or k141_618670_1829_327 or k141_937334_716_2275).
Subsystem: NA-F0F1ATPSYN

- ATP + H+ + AMP <=> 2 ADP in the cytosol. ATP:AMP phosphotransferase (EC 2.7.4.3), encoded by k141_486710_4561_5175.
- ATP + H+ + dAMP <=> ADP + dADP in the cytosol. ATP:dAMP phosphotransferase (EC 2.7.4.3), encoded by k141_486710_4561_5175.
Subsystem: adenosine ribonucleotides de novo biosynthesis

- H2O + ATP + L-Methionine => Phosphate + H+ + PPi + S-Adenosyl-L-methionine in the cytosol. ATP:L-methionine S-adenosyltransferase (EC 2.5.1.6, 2.4.2.13), encoded by k141_736504_3378_4454.
- H2O + ATP + Selenomethionine => Phosphate + H+ + PPi + Se-Adenosylselenomethionine in the cytosol. ATP:L-selenomethione S-adenosyltransferase (EC 2.5.1.6, 2.4.2.13), encoded by k141_736504_3378_4454.
Subsystem: L-methionine degradation I (to L-homocysteine)

- H2O + ATP + L-Methionine => Phosphate + H+ + PPi + S-Adenosyl-L-methionine in the cytosol. ATP:L-methionine S-adenosyltransferase (EC 2.5.1.6, 2.4.2.13), encoded by k141_736504_3378_4454.
- H2O + ATP + Selenomethionine => Phosphate + H+ + PPi + Se-Adenosylselenomethionine in the cytosol. ATP:L-selenomethione S-adenosyltransferase (EC 2.5.1.6, 2.4.2.13), encoded by k141_736504_3378_4454.
Subsystem: S-adenosyl-L-methionine cycle II

- H2O + ATP + L-Methionine => Phosphate + H+ + PPi + S-Adenosyl-L-methionine in the cytosol. ATP:L-methionine S-adenosyltransferase (EC 2.5.1.6, 2.4.2.13), encoded by k141_736504_3378_4454.
- H2O + ATP + Selenomethionine => Phosphate + H+ + PPi + Se-Adenosylselenomethionine in the cytosol. ATP:L-selenomethione S-adenosyltransferase (EC 2.5.1.6, 2.4.2.13), encoded by k141_736504_3378_4454.
Subsystem: S-adenosyl-L-methionine salvage I

- H2O + ATP + L-Methionine => Phosphate + H+ + PPi + S-Adenosyl-L-methionine in the cytosol. ATP:L-methionine S-adenosyltransferase (EC 2.5.1.6, 2.4.2.13), encoded by k141_736504_3378_4454.
- H2O + ATP + Selenomethionine => Phosphate + H+ + PPi + Se-Adenosylselenomethionine in the cytosol. ATP:L-selenomethione S-adenosyltransferase (EC 2.5.1.6, 2.4.2.13), encoded by k141_736504_3378_4454.
Subsystem: S-adenosyl-L-methionine biosynthesis

- H2O + ATP + L-Methionine => Phosphate + H+ + PPi + S-Adenosyl-L-methionine in the cytosol. ATP:L-methionine S-adenosyltransferase (EC 2.5.1.6, 2.4.2.13), encoded by k141_736504_3378_4454.
- H2O + ATP + Selenomethionine => Phosphate + H+ + PPi + Se-Adenosylselenomethionine in the cytosol. ATP:L-selenomethione S-adenosyltransferase (EC 2.5.1.6, 2.4.2.13), encoded by k141_736504_3378_4454.
Subsystem: PWY-6151-GS

- Phosphate + Acetyl-CoA <=> CoA + Acetylphosphate in the cytosol. acetyl-CoA:phosphate acetyltransferase (EC 2.3.1.8), encoded by k141_658972_1630_668.
- H+ + NADH + Propanal <=> NAD + Optal in the cytosol. Propane-1,3-diol:NAD+ 1-oxidoreductase (EC 1.1.1.202), encoded by k141_710152_4146_2995.
Subsystem: acetylene degradation

- Phosphate + Acetyl-CoA <=> CoA + Acetylphosphate in the cytosol. acetyl-CoA:phosphate acetyltransferase (EC 2.3.1.8), encoded by k141_658972_1630_668.
Subsystem: L-lysine fermentation to acetate and butanoate

- Phosphate + Acetyl-CoA <=> CoA + Acetylphosphate in the cytosol. acetyl-CoA:phosphate acetyltransferase (EC 2.3.1.8), encoded by k141_658972_1630_668.
Subsystem: gallate degradation III (anaerobic)

- Phosphate + Acetyl-CoA <=> CoA + Acetylphosphate in the cytosol. acetyl-CoA:phosphate acetyltransferase (EC 2.3.1.8), encoded by k141_658972_1630_668.
Subsystem: acetate and ATP formation from acetyl-CoA I

- Phosphate + Acetyl-CoA <=> CoA + Acetylphosphate in the cytosol. acetyl-CoA:phosphate acetyltransferase (EC 2.3.1.8), encoded by k141_658972_1630_668.
- H+ + NADH + Propanal <=> NAD + Optal in the cytosol. Propane-1,3-diol:NAD+ 1-oxidoreductase (EC 1.1.1.202), encoded by k141_710152_4146_2995.
Subsystem: ethanolamine utilization

- Phosphate + Acetyl-CoA <=> CoA + Acetylphosphate in the cytosol. acetyl-CoA:phosphate acetyltransferase (EC 2.3.1.8), encoded by k141_658972_1630_668.
Subsystem: sulfoacetaldehyde degradation I

- Phosphate + Acetyl-CoA <=> CoA + Acetylphosphate in the cytosol. acetyl-CoA:phosphate acetyltransferase (EC 2.3.1.8), encoded by k141_658972_1630_668.
Subsystem: pyruvate fermentation to acetate II

- Phosphate + Acetyl-CoA <=> CoA + Acetylphosphate in the cytosol. acetyl-CoA:phosphate acetyltransferase (EC 2.3.1.8), encoded by k141_658972_1630_668.
- H+ + Acetyl-CoA + CO2 + 2 Reducedferredoxin <=> CoA + Pyruvate + 2 Oxidizedferredoxin in the cytosol. pyruvate ferredoxin oxidoreductase (EC 1.2.7.1), encoded by k141_103772_7963_11091.
Subsystem: purine nucleobases degradation II (anaerobic)

- Phosphate + Acetyl-CoA <=> CoA + Acetylphosphate in the cytosol. acetyl-CoA:phosphate acetyltransferase (EC 2.3.1.8), encoded by k141_658972_1630_668.
Subsystem: sulfolactate degradation II

- Phosphate + Acetyl-CoA <=> CoA + Acetylphosphate in the cytosol. acetyl-CoA:phosphate acetyltransferase (EC 2.3.1.8), encoded by k141_658972_1630_668.
- H+ + Acetyl-CoA + CO2 + 2 Reducedferredoxin <=> CoA + Pyruvate + 2 Oxidizedferredoxin in the cytosol. pyruvate ferredoxin oxidoreductase (EC 1.2.7.1), encoded by k141_103772_7963_11091.
Subsystem: lactate fermentation to acetate, CO2 and hydrogen (Desulfovibrionales)

- H2O + NADP + 2,5-Dioxopentanoate <=> 2 H+ + NADPH + 2-Oxoglutarate in the cytosol. 2,5-dioxopentanoate:NADP+ 5-oxidoreductase (EC 1.2.1.3, 1.1.1.70), encoded by k141_710152_2792_1542.
Subsystem: trans-4-hydroxy-L-proline degradation II

- H2O + NADP + 2,5-Dioxopentanoate <=> 2 H+ + NADPH + 2-Oxoglutarate in the cytosol. 2,5-dioxopentanoate:NADP+ 5-oxidoreductase (EC 1.2.1.3, 1.1.1.70), encoded by k141_710152_2792_1542.
Subsystem: L-arabinose degradation III

- H2O + NADP + 2,5-Dioxopentanoate <=> 2 H+ + NADPH + 2-Oxoglutarate in the cytosol. 2,5-dioxopentanoate:NADP+ 5-oxidoreductase (EC 1.2.1.3, 1.1.1.70), encoded by k141_710152_2792_1542.
Subsystem: D-galacturonate degradation II

- H2O + NADP + 2,5-Dioxopentanoate <=> 2 H+ + NADPH + 2-Oxoglutarate in the cytosol. 2,5-dioxopentanoate:NADP+ 5-oxidoreductase (EC 1.2.1.3, 1.1.1.70), encoded by k141_710152_2792_1542.
Subsystem: D-galactarate degradation II

- H2O + NADP + 2,5-Dioxopentanoate <=> 2 H+ + NADPH + 2-Oxoglutarate in the cytosol. 2,5-dioxopentanoate:NADP+ 5-oxidoreductase (EC 1.2.1.3, 1.1.1.70), encoded by k141_710152_2792_1542.
Subsystem: D-glucarate degradation II

- H2O + NADP + 2,5-Dioxopentanoate <=> 2 H+ + NADPH + 2-Oxoglutarate in the cytosol. 2,5-dioxopentanoate:NADP+ 5-oxidoreductase (EC 1.2.1.3, 1.1.1.70), encoded by k141_710152_2792_1542.
Subsystem: D-glucuronate degradation II

- H2O + NADP + 2,5-Dioxopentanoate <=> 2 H+ + NADPH + 2-Oxoglutarate in the cytosol. 2,5-dioxopentanoate:NADP+ 5-oxidoreductase (EC 1.2.1.3, 1.1.1.70), encoded by k141_710152_2792_1542.
Subsystem: L-lyxonate degradation

- H2O + NADP + 2,5-Dioxopentanoate <=> 2 H+ + NADPH + 2-Oxoglutarate in the cytosol. 2,5-dioxopentanoate:NADP+ 5-oxidoreductase (EC 1.2.1.3, 1.1.1.70), encoded by k141_710152_2792_1542.
Subsystem: D-xylose degradation V

- L-Alanine + Glyoxalate => Pyruvate + Glycine in the cytosol. L-Alanine:glyoxylate aminotransferase (EC 2.6.1.44), encoded by k141_174691_8755_9909 or k141_285421_4604_3504.
Subsystem: glycine biosynthesis III

- Phosphoenolpyruvate + UDP-N-acetylglucosamine => Phosphate + UDP-N-acetylglucosamine enolpyruvate in the cytosol. Phosphoenolpyruvate:UDP-N-acetyl-D-glucosamine 1-carboxyvinyl-transferase (EC 2.5.1.7), encoded by k141_597634_12_1013.
- D-Glucosamine1-phosphate <=> D-Glucosamine phosphate in the cytosol. D-Glucosamine 1-phosphate 1,6-phosphomutase (EC 5.4.2.10), encoded by k141_859685_1873_3153.
Subsystem: peptidoglycan recycling I

- 2 H+ + NADH + beta-Alanine <=> H2O + NAD + 3-Aminopropanal in the cytosol. 3-aminopropanal:NAD+ oxidoreductase (EC 1.2.1.3, 1.1.1.70), encoded by k141_710152_2792_1542.
- H2O + NAD + 4-Aminobutanal => 2 H+ + NADH + GABA in the cytosol. 4-aminobutanal:NAD+ 1-oxidoreductase (EC 1.2.1.3, 1.1.1.70), encoded by k141_710152_2792_1542.
Subsystem: putrescine degradation I

- 2 H+ + NADH + beta-Alanine <=> H2O + NAD + 3-Aminopropanal in the cytosol. 3-aminopropanal:NAD+ oxidoreductase (EC 1.2.1.3, 1.1.1.70), encoded by k141_710152_2792_1542.
- H2O + NAD + 4-Aminobutanal => 2 H+ + NADH + GABA in the cytosol. 4-aminobutanal:NAD+ 1-oxidoreductase (EC 1.2.1.3, 1.1.1.70), encoded by k141_710152_2792_1542.
Subsystem: L-lysine degradation I

- 2 H+ + NADH + beta-Alanine <=> H2O + NAD + 3-Aminopropanal in the cytosol. 3-aminopropanal:NAD+ oxidoreductase (EC 1.2.1.3, 1.1.1.70), encoded by k141_710152_2792_1542.
- H2O + NAD + 4-Aminobutanal => 2 H+ + NADH + GABA in the cytosol. 4-aminobutanal:NAD+ 1-oxidoreductase (EC 1.2.1.3, 1.1.1.70), encoded by k141_710152_2792_1542.
Subsystem: putrescine degradation IV

- 2 H+ + NADH + beta-Alanine <=> H2O + NAD + 3-Aminopropanal in the cytosol. 3-aminopropanal:NAD+ oxidoreductase (EC 1.2.1.3, 1.1.1.70), encoded by k141_710152_2792_1542.
- H2O + NAD + 4-Aminobutanal => 2 H+ + NADH + GABA in the cytosol. 4-aminobutanal:NAD+ 1-oxidoreductase (EC 1.2.1.3, 1.1.1.70), encoded by k141_710152_2792_1542.
Subsystem: putrescine degradation V

- 2 H+ + NADH + beta-Alanine <=> H2O + NAD + 3-Aminopropanal in the cytosol. 3-aminopropanal:NAD+ oxidoreductase (EC 1.2.1.3, 1.1.1.70), encoded by k141_710152_2792_1542.
- H2O + NAD + 4-Aminobutanal => 2 H+ + NADH + GABA in the cytosol. 4-aminobutanal:NAD+ 1-oxidoreductase (EC 1.2.1.3, 1.1.1.70), encoded by k141_710152_2792_1542.
Subsystem: L-lysine degradation X

- Phosphate + Propionyl-CoA <=> CoA + Propionyl phosphate in the cytosol. propanoyl-CoA:phosphate propanoyltransferase (EC 2.3.1.222), encoded by k141_658972_1594_653.
Subsystem: L-threonine degradation I

- Phosphate + Propionyl-CoA <=> CoA + Propionyl phosphate in the cytosol. propanoyl-CoA:phosphate propanoyltransferase (EC 2.3.1.222), encoded by k141_658972_1594_653.
- H+ + NADH + Propanal <=> NAD + Optal in the cytosol. Propane-1,3-diol:NAD+ 1-oxidoreductase (EC 1.1.1.202), encoded by k141_710152_4146_2995.
Subsystem: (S)-propane-1,2-diol degradation

- ATP + Formate + Tetrahydrofolate => ADP + Phosphate + 10-Formyltetrahydrofolate in the cytosol. Formate:tetrahydrofolate ligase (ADP-forming) (EC 6.3.4.3), encoded by k141_432895_6716_8284.
Subsystem: reductive acetyl coenzyme A pathway I (homoacetogenic bacteria)

- ATP + Formate + Tetrahydrofolate => ADP + Phosphate + 10-Formyltetrahydrofolate in the cytosol. Formate:tetrahydrofolate ligase (ADP-forming) (EC 6.3.4.3), encoded by k141_432895_6716_8284.
Subsystem: formate assimilation into 5,10-methylenetetrahydrofolate

- ATP + Formate + Tetrahydrofolate => ADP + Phosphate + 10-Formyltetrahydrofolate in the cytosol. Formate:tetrahydrofolate ligase (ADP-forming) (EC 6.3.4.3), encoded by k141_432895_6716_8284.
Subsystem: folate polyglutamylation

- ATP + Formate + Tetrahydrofolate => ADP + Phosphate + 10-Formyltetrahydrofolate in the cytosol. Formate:tetrahydrofolate ligase (ADP-forming) (EC 6.3.4.3), encoded by k141_432895_6716_8284.
Subsystem: folate transformations I

- ATP + Formate + Tetrahydrofolate => ADP + Phosphate + 10-Formyltetrahydrofolate in the cytosol. Formate:tetrahydrofolate ligase (ADP-forming) (EC 6.3.4.3), encoded by k141_432895_6716_8284.
- H+ + Acetyl-CoA + CO2 + 2 Reducedferredoxin <=> CoA + Pyruvate + 2 Oxidizedferredoxin in the cytosol. pyruvate ferredoxin oxidoreductase (EC 1.2.7.1), encoded by k141_103772_7963_11091.
Subsystem: reductive glycine pathway of autotrophic CO2 fixation

- ATP + Formate + Tetrahydrofolate => ADP + Phosphate + 10-Formyltetrahydrofolate in the cytosol. Formate:tetrahydrofolate ligase (ADP-forming) (EC 6.3.4.3), encoded by k141_432895_6716_8284.
Subsystem: LWP-GS

- H2O + NAD + p-Hydroxybenzaldehyde <=> 2 H+ + NADH + 4-Hydroxybenzoate in the cytosol. 4-hydroxybenzaldehyde:NAD+ oxidoreductase (EC 1.2.1.28), encoded by k141_710152_2822_1512.
- H2O + NAD + 3-Hydroxybenzaldehyde <=> 2 H+ + NADH + 3-Hydroxybenzoate in the cytosol. 3-hydroxybenzaldehyde:NAD+ oxidoreductase (EC 1.2.1.28), encoded by k141_710152_2822_1512.
Subsystem: 4-hydroxymandelate degradation

- H2O + NAD + Benzaldehyde <=> 2 H+ + NADH + Benzoate in the cytosol. Benzaldehyde:NAD+ oxidoreductase (EC 1.2.1.28), encoded by k141_710152_2822_1512.
- H2O + NAD + Protocatechuatealdehyde <=> 2 H+ + NADH + Homoprotocatechuate in the cytosol. 3,4-Dihydroxyphenylacetaldehyde:NAD+ oxidoreductase (EC 1.2.1.3, 1.1.1.70), encoded by k141_710152_2792_1542.
Subsystem: 4-nitrotoluene degradation I

- H2O + NAD + Benzaldehyde <=> 2 H+ + NADH + Benzoate in the cytosol. Benzaldehyde:NAD+ oxidoreductase (EC 1.2.1.28), encoded by k141_710152_2822_1512.
- H2O + NAD + Protocatechuatealdehyde <=> 2 H+ + NADH + Homoprotocatechuate in the cytosol. 3,4-Dihydroxyphenylacetaldehyde:NAD+ oxidoreductase (EC 1.2.1.3, 1.1.1.70), encoded by k141_710152_2792_1542.
Subsystem: p-cymene degradation to p-cumate

- H2O + NAD + Benzaldehyde <=> 2 H+ + NADH + Benzoate in the cytosol. Benzaldehyde:NAD+ oxidoreductase (EC 1.2.1.28), encoded by k141_710152_2822_1512.
- H2O + NAD + Protocatechuatealdehyde <=> 2 H+ + NADH + Homoprotocatechuate in the cytosol. 3,4-Dihydroxyphenylacetaldehyde:NAD+ oxidoreductase (EC 1.2.1.3, 1.1.1.70), encoded by k141_710152_2792_1542.
Subsystem: (-)-dehydrodiconiferyl alcohol degradation

- NAD + L-Threonine => H+ + NADH + L-2-Amino-acetoacetate in the cytosol. L-Threonine:NAD+ oxidoreductase (EC 1.1.1.103), encoded by k141_710152_4131_2995.
Subsystem: aminopropanol phosphate biosynthesis II

- NAD + L-Threonine => H+ + NADH + L-2-Amino-acetoacetate in the cytosol. L-Threonine:NAD+ oxidoreductase (EC 1.1.1.103), encoded by k141_710152_4131_2995.
Subsystem: L-threonine degradation III (to methylglyoxal)

- NAD + L-Threonine => H+ + NADH + L-2-Amino-acetoacetate in the cytosol. L-Threonine:NAD+ oxidoreductase (EC 1.1.1.103), encoded by k141_710152_4131_2995.
Subsystem: L-threonine degradation II

- 2-Phospho-D-glycerate <=> 3-Phosphoglycerate in the cytosol. 2-Phospho-D-glycerate 2,3-phosphomutase (EC 5.4.2.12), encoded by k141_436296_1600_119.
Subsystem: photorespiration II

- ATP + H+ + dAMP <=> ADP + dADP in the cytosol. ATP:dAMP phosphotransferase (EC 2.7.4.3), encoded by k141_486710_4561_5175.
Subsystem: purine deoxyribonucleosides salvage

- H2O + NAD + D-Erythrose4-phosphate <=> 2 H+ + NADH + 4-Phosphoerythronate in the cytosol. D-erythrose 4-phosphate:NAD+ oxidoreductase (EC 1.2.1.72), encoded by k141_466302_1133_132.
Subsystem: pyridoxal 5'-phosphate biosynthesis I

- D-Glucosamine1-phosphate <=> D-Glucosamine phosphate in the cytosol. D-Glucosamine 1-phosphate 1,6-phosphomutase (EC 5.4.2.10), encoded by k141_859685_1873_3153.
Subsystem: CMP-legionaminate biosynthesis I

- D-Glucosamine1-phosphate <=> D-Glucosamine phosphate in the cytosol. D-Glucosamine 1-phosphate 1,6-phosphomutase (EC 5.4.2.10), encoded by k141_859685_1873_3153.
Subsystem: UDP-N-acetyl-D-glucosamine biosynthesis I

- H+ + NADH + Propanal <=> NAD + Optal in the cytosol. Propane-1,3-diol:NAD+ 1-oxidoreductase (EC 1.1.1.202), encoded by k141_710152_4146_2995.
Subsystem: ethanol degradation I

- H+ + NADH + Propanal <=> NAD + Optal in the cytosol. Propane-1,3-diol:NAD+ 1-oxidoreductase (EC 1.1.1.202), encoded by k141_710152_4146_2995.
Subsystem: L-valine degradation II

- H+ + NADH + Propanal <=> NAD + Optal in the cytosol. Propane-1,3-diol:NAD+ 1-oxidoreductase (EC 1.1.1.202), encoded by k141_710152_4146_2995.
Subsystem: pyruvate fermentation to ethanol II

- H+ + NADH + Propanal <=> NAD + Optal in the cytosol. Propane-1,3-diol:NAD+ 1-oxidoreductase (EC 1.1.1.202), encoded by k141_710152_4146_2995.
- NAD + 1,3-Propanediol <=> H+ + NADH + 3-Hydroxypropanal in the cytosol. propane-1,3-diol:NAD+ 1-oxidoreductase (EC 1.1.1.202), encoded by k141_710152_4146_2995.
Subsystem: glycerol degradation III